One subsystem of CH13-bin.12 (IdunBurgos/Enrichment_cultures_GEM_analysis), a genome-scale metabolic model of an organism or community that the file does not name: 3 reactions and 2 genes.
The model file names no subsystems; reactions are grouped by the subsystem or pathway that their identifiers have in BiGG, VMH, KEGG or MetaCyc, so a group may be only a fragment of its pathway.

reaction | equation | compartment | EC | gene rule | PMID
Nicotinate-mononucleotide adenylyltransferase | ATP + Deamino-NAD+ + L-Glutamine + H2O → AMP + L-Glutamate + H+ + Nicotinamide adenine dinucleotide + Diphosphate | cytosol | 6.3.5.1 | gene2069 | -
Nicotinamide ribonucleotide phosphohydrolase | H2O + NMN → Phosphate + N Ribosylnicotinamide | cytosol | 3.1.3.-, 3.1.3.5 | gene1960 | -
5'-nucleotidase | H2O + Nicotinate D-ribonucleotide → Nicotinate D-ribonucleoside + Phosphate | cytosol | 3.1.3.-, 3.1.3.5 | gene1960 | -

Subsystem: NAD Metabolism